A KEGG organism pathway
Organism: Saccharomonospora xinjiangensis (Prokaryotes > Bacteria > Actinomycetota > Saccharomonospora)
The steps and any description are KEGG's general ones. This genome's genes are matched to them by orthology.

Reaction sequence 1
1) Pyruvate => (S)-2-Acetolactate. (S)-2-Acetolactate + CO2 <=> 2 Pyruvate (R00226, EC 2.2.1.6). Catalysed by acetolactate synthase I/II/III large subunit: ilvB1 (EYD13_04845), mdlC (EYD13_08655), ilvI (EYD13_16725), ilvX (EYD13_16790); acetolactate synthase I/III small subunit: ilvH (EYD13_04850).
2) (S)-2-Acetolactate <=> 3-Hydroxy-3-methyl-2-oxobutanoic acid (R05071, EC 1.1.1.86). Catalysed by ketol-acid reductoisomerase: ilvC (EYD13_04855).
3) 3-Hydroxy-3-methyl-2-oxobutanoic acid => (R)-2,3-Dihydroxy-3-methylbutanoate. (R)-2,3-Dihydroxy-3-methylbutanoate + NADP+ <=> 3-Hydroxy-3-methyl-2-oxobutanoic acid + NADPH + H+ (R04440, EC 1.1.1.86). Catalysed by ketol-acid reductoisomerase: ilvC.
  Alternative to steps 2-3: (S)-2-Acetolactate => (R)-2,3-Dihydroxy-3-methylbutanoate. (R)-2,3-Dihydroxy-3-methylbutanoate + NADP+ <=> (S)-2-Acetolactate + NADPH + H+ (R04439, EC 1.1.1.86). Catalysed by ketol-acid reductoisomerase: ilvC.
4) (R)-2,3-Dihydroxy-3-methylbutanoate => 3-Methyl-2-oxobutanoic acid. (R)-2,3-Dihydroxy-3-methylbutanoate <=> 3-Methyl-2-oxobutanoic acid + H2O (R04441, EC 4.2.1.9). Catalysed by dihydroxy-acid dehydratase: ilvD (EYD13_04835).
5) 3-Methyl-2-oxobutanoic acid <=> L-Valine. L-Valine + 2-Oxoglutarate <=> 3-Methyl-2-oxobutanoic acid + L-Glutamate (R01214, EC 2.6.1.42). Catalysed by branched-chain amino acid aminotransferase: ilvE (EYD13_05760).
6) New starting compound: 2-Oxobutanoate => (S)-2-Aceto-2-hydroxybutanoate. Pyruvate + 2-Oxobutanoate <=> (S)-2-Aceto-2-hydroxybutanoate + CO2 (R08648, EC 2.2.1.6). Catalysed by acetolactate synthase I/II/III large subunit: ilvB1, mdlC, ilvI, ilvX; acetolactate synthase I/III small subunit: ilvH.
7) (S)-2-Aceto-2-hydroxybutanoate <=> (R)-3-Hydroxy-3-methyl-2-oxopentanoate (R05069, EC 1.1.1.86). Catalysed by ketol-acid reductoisomerase: ilvC.
8) (R)-3-Hydroxy-3-methyl-2-oxopentanoate => (R)-2,3-Dihydroxy-3-methylpentanoate. (R)-2,3-Dihydroxy-3-methylpentanoate + NADP+ <=> (R)-3-Hydroxy-3-methyl-2-oxopentanoate + NADPH + H+ (R05068, EC 1.1.1.86). Catalysed by ketol-acid reductoisomerase: ilvC.
9) (R)-2,3-Dihydroxy-3-methylpentanoate => (S)-3-Methyl-2-oxopentanoic acid. (R)-2,3-Dihydroxy-3-methylpentanoate <=> (S)-3-Methyl-2-oxopentanoic acid + H2O (R05070, EC 4.2.1.9). Catalysed by dihydroxy-acid dehydratase: ilvD.
10) (S)-3-Methyl-2-oxopentanoic acid <=> L-Isoleucine. L-Isoleucine + 2-Oxoglutarate <=> (S)-3-Methyl-2-oxopentanoic acid + L-Glutamate (R02199, EC 2.6.1.42). Catalysed by branched-chain amino acid aminotransferase: ilvE.

Reaction sequence 2
1) L-Aspartate => 4-Phospho-L-aspartate. ATP + L-Aspartate <=> ADP + 4-Phospho-L-aspartate (R00480, EC 2.7.2.4). Catalysed by aspartate kinase: ask (EYD13_20145).
2) 4-Phospho-L-aspartate => L-Aspartate 4-semialdehyde. L-Aspartate 4-semialdehyde + Orthophosphate + NADP+ <=> 4-Phospho-L-aspartate + NADPH + H+ (R02291, EC 1.2.1.11). Catalysed by aspartate-semialdehyde dehydrogenase: asd (EYD13_20140).
3) L-Aspartate 4-semialdehyde => (2S,4S)-4-Hydroxy-2,3,4,5-tetrahydrodipicolinate. L-Aspartate 4-semialdehyde + Pyruvate <=> (2S,4S)-4-Hydroxy-2,3,4,5-tetrahydrodipicolinate + H2O (R10147, EC 4.3.3.7). Catalysed by 4-hydroxy-tetrahydrodipicolinate synthase: dapA1 (EYD13_06785), dapA2 (EYD13_14060).
4) (2S,4S)-4-Hydroxy-2,3,4,5-tetrahydrodipicolinate => 2,3,4,5-Tetrahydrodipicolinate. 2,3,4,5-Tetrahydrodipicolinate + NAD+ + H2O <=> (2S,4S)-4-Hydroxy-2,3,4,5-tetrahydrodipicolinate + NADH + H+ (R04198, EC 1.17.1.8). Catalysed by 4-hydroxy-tetrahydrodipicolinate reductase: dapB (EYD13_08370). Alternatively: 2,3,4,5-Tetrahydrodipicolinate + NADP+ + H2O <=> (2S,4S)-4-Hydroxy-2,3,4,5-tetrahydrodipicolinate + NADPH + H+ (R04199, EC 1.17.1.8). Catalysed by 4-hydroxy-tetrahydrodipicolinate reductase: dapB.
5) 2,3,4,5-Tetrahydrodipicolinate => N-Succinyl-2-L-amino-6-oxoheptanedioate. Succinyl-CoA + 2,3,4,5-Tetrahydrodipicolinate + H2O <=> CoA + N-Succinyl-2-L-amino-6-oxoheptanedioate (R04365, EC 2.3.1.117). Catalysed by 2,3,4,5-tetrahydropyridine-2,6-dicarboxylate N-succinyltransferase: dapD (EYD13_03525).
6) N-Succinyl-2-L-amino-6-oxoheptanedioate => N-Succinyl-LL-2,6-diaminoheptanedioate. N-Succinyl-LL-2,6-diaminoheptanedioate + 2-Oxoglutarate <=> N-Succinyl-2-L-amino-6-oxoheptanedioate + L-Glutamate (R04475, EC 2.6.1.17). Catalysed by acetylornithine/N-succinyldiaminopimelate aminotransferase: argD (EYD13_14250); N-succinyldiaminopimelate aminotransferase: dapC (EYD13_01365).
7) N-Succinyl-LL-2,6-diaminoheptanedioate => LL-2,6-Diaminoheptanedioate. N-Succinyl-LL-2,6-diaminoheptanedioate + H2O <=> Succinate + LL-2,6-Diaminoheptanedioate (R02734, EC 3.5.1.18). Catalysed by succinyl-diaminopimelate desuccinylase: dapE1 (EYD13_03535).
8) LL-2,6-Diaminoheptanedioate <=> meso-2,6-Diaminoheptanedioate (R02735, EC 5.1.1.7). Catalysed by diaminopimelate epimerase: dapF (EYD13_15140).
9) meso-2,6-Diaminoheptanedioate => L-Lysine. meso-2,6-Diaminoheptanedioate <=> L-Lysine + CO2 (R00451, EC 4.1.1.20). Catalysed by diaminopimelate decarboxylase: lysA (EYD13_16555).

Reaction sequence 3
1) 5-Phospho-alpha-D-ribose 1-diphosphate => 1-(5-Phospho-D-ribosyl)-ATP. 1-(5-Phospho-D-ribosyl)-ATP + Diphosphate <=> ATP + 5-Phospho-alpha-D-ribose 1-diphosphate (R01071, EC 2.4.2.17). Catalysed by ATP phosphoribosyltransferase: hisG (EYD13_12345).
2) 1-(5-Phospho-D-ribosyl)-ATP => Phosphoribosyl-AMP. 1-(5-Phospho-D-ribosyl)-ATP + H2O <=> Phosphoribosyl-AMP + Diphosphate (R04035, EC 3.6.1.31). Catalysed by phosphoribosyl-ATP pyrophosphohydrolase: hisE (EYD13_12350).
3) Phosphoribosyl-AMP => 5-(5-Phospho-D-ribosylaminoformimino)-1-(5-phosphoribosyl)-imidazole-4-carboxamide. Phosphoribosyl-AMP + H2O <=> 5-(5-Phospho-D-ribosylaminoformimino)-1-(5-phosphoribosyl)-imidazole-4-carboxamide (R04037, EC 3.5.4.19). Catalysed by phosphoribosyl-AMP cyclohydrolase: EYD13_15400.
4) 5-(5-Phospho-D-ribosylaminoformimino)-1-(5-phosphoribosyl)-imidazole-4-carboxamide <=> N-(5'-Phospho-D-1'-ribulosylformimino)-5-amino-1-(5''-phospho-D-ribosyl)-4-imidazolecarboxamide (R04640, EC 5.3.1.16). Catalysed by phosphoribosyl isomerase A: priA2 (EYD13_15425).
5) N-(5'-Phospho-D-1'-ribulosylformimino)-5-amino-1-(5''-phospho-D-ribosyl)-4-imidazolecarboxamide => D-erythro-1-(Imidazol-4-yl)glycerol 3-phosphate. N-(5'-Phospho-D-1'-ribulosylformimino)-5-amino-1-(5''-phospho-D-ribosyl)-4-imidazolecarboxamide + L-Glutamine <=> D-erythro-1-(Imidazol-4-yl)glycerol 3-phosphate + 1-(5'-Phosphoribosyl)-5-amino-4-imidazolecarboxamide + L-Glutamate (R04558, EC 4.3.2.10). Catalysed by imidazole glycerol-phosphate synthase subunit HisF: hisF (EYD13_15405); imidazole glycerol-phosphate synthase subunit HisH: hisH (EYD13_15430).
6) D-erythro-1-(Imidazol-4-yl)glycerol 3-phosphate => 3-(Imidazol-4-yl)-2-oxopropyl phosphate. D-erythro-1-(Imidazol-4-yl)glycerol 3-phosphate <=> 3-(Imidazol-4-yl)-2-oxopropyl phosphate + H2O (R03457, EC 4.2.1.19). Catalysed by imidazoleglycerol-phosphate dehydratase: hisB (EYD13_05955).
7) 3-(Imidazol-4-yl)-2-oxopropyl phosphate => L-Histidinol phosphate. L-Histidinol phosphate + 2-Oxoglutarate <=> 3-(Imidazol-4-yl)-2-oxopropyl phosphate + L-Glutamate (R03243, EC 2.6.1.9). Catalysed by histidinol-phosphate aminotransferase: pat (EYD13_01045).
8) L-Histidinol phosphate => L-Histidinol. L-Histidinol phosphate + H2O <=> L-Histidinol + Orthophosphate (R03013, EC 3.1.3.15). Catalysed by histidinol-phosphatase: hisN (EYD13_03340).
9) L-Histidinol => L-Histidinal. L-Histidinol + NAD+ <=> L-Histidinal + NADH + H+ (R03012, EC 1.1.1.23). Catalysed by histidinol dehydrogenase: hisD (EYD13_05945).
10) L-Histidinal => L-Histidine. L-Histidinal + H2O + NAD+ <=> L-Histidine + NADH + H+ (R01163, EC 1.1.1.23). Catalysed by histidinol dehydrogenase: hisD.

Reaction sequence 4
1) Glycerone phosphate <=> D-Glyceraldehyde 3-phosphate. D-Glyceraldehyde 3-phosphate <=> Glycerone phosphate (R01015, EC 5.3.1.1). Catalysed by triosephosphate isomerase (TIM): tpiA (EYD13_09055).
2) D-Glyceraldehyde 3-phosphate <=> 3-Phospho-D-glyceroyl phosphate. D-Glyceraldehyde 3-phosphate + Orthophosphate + NAD+ <=> 3-Phospho-D-glyceroyl phosphate + NADH + H+ (R01061, EC 1.2.1.12). Catalysed by glyceraldehyde 3-phosphate dehydrogenase (phosphorylating): gapA (EYD13_09045), gap2 (EYD13_12775).
3) 3-Phospho-D-glyceroyl phosphate <=> 3-Phospho-D-glycerate. ATP + 3-Phospho-D-glycerate <=> ADP + 3-Phospho-D-glyceroyl phosphate (R01512, EC 2.7.2.3). Catalysed by phosphoglycerate kinase: pgk (EYD13_09050).
4) 3-Phospho-D-glycerate <=> 2-Phospho-D-glycerate. 2-Phospho-D-glycerate <=> 3-Phospho-D-glycerate (R01518, EC 5.4.2.11). Catalysed by 2,3-bisphosphoglycerate-dependent phosphoglycerate mutase: gpmA (EYD13_01550).
5) 2-Phospho-D-glycerate <=> Phosphoenolpyruvate. 2-Phospho-D-glycerate <=> Phosphoenolpyruvate + H2O (R00658, EC 4.2.1.11). Catalysed by enolase 1/2/3: eno (EYD13_17965).
6) Phosphoenolpyruvate => Pyruvate. ATP + Pyruvate <=> ADP + Phosphoenolpyruvate (R00200, EC 2.7.1.40). Catalysed by pyruvate kinase: pyk (EYD13_13810).

Reaction sequence 5
1) L-Aspartate => 4-Phospho-L-aspartate. Reaction R00480 (ask), as in step 1 of reaction sequence 2.
2) 4-Phospho-L-aspartate => L-Aspartate 4-semialdehyde. Reaction R02291 (asd), as in step 2 of reaction sequence 2.
3) L-Aspartate 4-semialdehyde => L-Homoserine. L-Homoserine + NAD+ <=> L-Aspartate 4-semialdehyde + NADH + H+ (R01773, EC 1.1.1.3). Catalysed by homoserine dehydrogenase: hom (EYD13_16545). Alternatively: L-Homoserine + NADP+ <=> L-Aspartate 4-semialdehyde + NADPH + H+ (R01775, EC 1.1.1.3). Catalysed by homoserine dehydrogenase: hom.
4) L-Homoserine => O-Phospho-L-homoserine. ATP + L-Homoserine <=> ADP + O-Phospho-L-homoserine (R01771, EC 2.7.1.39). Catalysed by homoserine kinase: thrB (EYD13_16535).
5) O-Phospho-L-homoserine => L-Threonine. O-Phospho-L-homoserine + H2O <=> L-Threonine + Orthophosphate (R01466, EC 4.2.3.1). Catalysed by threonine synthase: thrC1 (EYD13_04310), thrC2 (EYD13_06890), thrC3 (EYD13_16540).

Reaction sequence 6
1) L-Glutamate => N-Acetyl-L-glutamate. Acetyl-CoA + L-Glutamate <=> CoA + N-Acetyl-L-glutamate (R00259, EC 2.3.1.1). Catalysed by amino-acid N-acetyltransferase: argA (EYD13_14025); glutamate N-acetyltransferase / amino-acid N-acetyltransferase: argJ (EYD13_14260).
2) N-Acetyl-L-glutamate => N-Acetyl-L-glutamate 5-phosphate. ATP + N-Acetyl-L-glutamate <=> ADP + N-Acetyl-L-glutamate 5-phosphate (R02649, EC 2.7.2.8). Catalysed by acetylglutamate kinase: argB (EYD13_14255).
3) N-Acetyl-L-glutamate 5-phosphate => N-Acetyl-L-glutamate 5-semialdehyde. N-Acetyl-L-glutamate 5-semialdehyde + Orthophosphate + NADP+ <=> N-Acetyl-L-glutamate 5-phosphate + NADPH + H+ (R03443, EC 1.2.1.38). Catalysed by N-acetyl-gamma-glutamyl-phosphate reductase: argC (EYD13_14265).
4) N-Acetyl-L-glutamate 5-semialdehyde => N-Acetylornithine. N-Acetylornithine + 2-Oxoglutarate <=> N-Acetyl-L-glutamate 5-semialdehyde + L-Glutamate (R02283, EC 2.6.1.11). Catalysed by acetylornithine/N-succinyldiaminopimelate aminotransferase: argD.
5) N-Acetylornithine => L-Ornithine. N-Acetylornithine + L-Glutamate <=> L-Ornithine + N-Acetyl-L-glutamate (R02282, EC 2.3.1.35). Catalysed by glutamate N-acetyltransferase / amino-acid N-acetyltransferase: argJ.

Reaction sequence 7
1) D-Fructose 6-phosphate + D-Glyceraldehyde 3-phosphate <=> D-Erythrose 4-phosphate + D-Xylulose 5-phosphate (R01067, EC 2.2.1.1). Catalysed by transketolase: tkt1 (EYD13_09110), tkt2 (EYD13_20340).
2) D-Erythrose 4-phosphate + D-Fructose 6-phosphate <=> Sedoheptulose 7-phosphate + D-Glyceraldehyde 3-phosphate. Sedoheptulose 7-phosphate + D-Glyceraldehyde 3-phosphate <=> D-Erythrose 4-phosphate + D-Fructose 6-phosphate (R08575, EC 2.2.1.2). Catalysed by transaldolase: tal (EYD13_09105).
3) Sedoheptulose 7-phosphate + D-Glyceraldehyde 3-phosphate <=> D-Ribose 5-phosphate + D-Xylulose 5-phosphate (R01641, EC 2.2.1.1). Catalysed by transketolase: tkt1, tkt2.
4) D-Xylulose 5-phosphate <=> D-Ribulose 5-phosphate. D-Ribulose 5-phosphate <=> D-Xylulose 5-phosphate (R01529, EC 5.1.3.1). Catalysed by ribulose-phosphate 3-epimerase: rpe (EYD13_08905).
5) D-Ribulose 5-phosphate <=> D-Ribose 5-phosphate. D-Ribose 5-phosphate <=> D-Ribulose 5-phosphate (R01056, EC 5.3.1.6). Catalysed by ribose 5-phosphate isomerase B: rpiB (EYD13_06575).

Reaction sequence 8
1) 3-Phospho-D-glycerate <=> 3-Phosphonooxypyruvate. 3-Phospho-D-glycerate + NAD+ <=> 3-Phosphonooxypyruvate + NADH + H+ (R01513, EC 1.1.1.95). Catalysed by D-3-phosphoglycerate dehydrogenase / 2-oxoglutarate reductase: serA (EYD13_04865).
2) 3-Phosphonooxypyruvate <=> O-Phospho-L-serine. O-Phospho-L-serine + 2-Oxoglutarate <=> 3-Phosphonooxypyruvate + L-Glutamate (R04173, EC 2.6.1.52). Catalysed by phosphoserine aminotransferase: serC (EYD13_18740).
3) O-Phospho-L-serine => L-Serine. O-Phospho-L-serine + H2O <=> L-Serine + Orthophosphate (R00582, EC 3.1.3.3). Catalysed by phosphoserine phosphatase: serB2 (EYD13_16195).

Reaction sequence 9
1) Oxaloacetate + Acetyl-CoA => Citrate. Citrate + CoA <=> Acetyl-CoA + H2O + Oxaloacetate (R00351, EC 2.3.3.1). Catalysed by citrate synthase: gltA2 (EYD13_18680), citA (EYD13_18720).
2) Citrate => Isocitrate. Citrate <=> cis-Aconitate + H2O (R01325, EC 4.2.1.3). Catalysed by aconitate hydratase: acnA (EYD13_12480). Then: Isocitrate <=> cis-Aconitate + H2O (R01900, EC 4.2.1.3). Catalysed by aconitate hydratase: acnA. Alternatively: Citrate <=> Isocitrate (R01324, EC 4.2.1.3). Catalysed by aconitate hydratase: acnA.
3) Isocitrate => 2-Oxoglutarate. Isocitrate + NADP+ <=> Oxalosuccinate + NADPH + H+ (R01899, EC 1.1.1.42). Catalysed by isocitrate dehydrogenase: icd (EYD13_02835). Then: Oxalosuccinate <=> 2-Oxoglutarate + CO2 (R00268, EC 1.1.1.42). Catalysed by isocitrate dehydrogenase: icd. Alternatively: Isocitrate + NADP+ <=> 2-Oxoglutarate + CO2 + NADPH + H+ (R00267, EC 1.1.1.42). Catalysed by isocitrate dehydrogenase: icd.

Reaction sequence 10
1) L-Glutamate => L-Glutamyl 5-phosphate. ATP + L-Glutamate <=> ADP + L-Glutamyl 5-phosphate (R00239, EC 2.7.2.11). Catalysed by glutamate 5-kinase: proB (EYD13_06840).
2) L-Glutamyl 5-phosphate => L-Glutamate 5-semialdehyde. L-Glutamate 5-semialdehyde + Orthophosphate + NADP+ <=> L-Glutamyl 5-phosphate + NADPH + H+ (R03313, EC 1.2.1.41). Catalysed by glutamate-5-semialdehyde dehydrogenase: proA (EYD13_15780).
3) L-Glutamate 5-semialdehyde => (S)-1-Pyrroline-5-carboxylate. L-Glutamate 5-semialdehyde <=> (S)-1-Pyrroline-5-carboxylate + H2O (R03314). Non-enzymatic.
4) (S)-1-Pyrroline-5-carboxylate => L-Proline. L-Proline + NADP+ <=> (S)-1-Pyrroline-5-carboxylate + NADPH + H+ (R01251, EC 1.5.1.2). Catalysed by pyrroline-5-carboxylate reductase: proC (EYD13_01590).

Reaction sequence 11
1) Carbamoyl phosphate + L-Ornithine => L-Citrulline. Carbamoyl phosphate + L-Ornithine <=> Orthophosphate + L-Citrulline (R01398, EC 2.1.3.3). Catalysed by ornithine carbamoyltransferase: argF (EYD13_14245).
2) L-Citrulline + L-Aspartate => N-(L-Arginino)succinate. ATP + L-Citrulline + L-Aspartate <=> AMP + Diphosphate + N-(L-Arginino)succinate (R01954, EC 6.3.4.5). Catalysed by argininosuccinate synthase: argG (EYD13_14235).
3) N-(L-Arginino)succinate => L-Arginine + Fumarate. N-(L-Arginino)succinate <=> Fumarate + L-Arginine (R01086, EC 4.3.2.1). Catalysed by argininosuccinate lyase: argH (EYD13_14230).

Reaction sequence 12 (genes listed for only part of it)
1) L-Aspartate => 4-Phospho-L-aspartate. Reaction R00480 (ask), as in step 1 of reaction sequence 2.
2) 4-Phospho-L-aspartate => L-Aspartate 4-semialdehyde. Reaction R02291 (asd), as in step 2 of reaction sequence 2.
3) L-Aspartate 4-semialdehyde => L-Homoserine. Reaction R01773 (hom), as in step 3 of reaction sequence 5. Alternatively: Reaction R01775 (hom), as in step 3 of reaction sequence 5.
4) L-Homoserine => O-Succinyl-L-homoserine. Succinyl-CoA + L-Homoserine <=> CoA + O-Succinyl-L-homoserine (R01777, EC 2.3.1.46). Catalysed by homoserine O-acetyltransferase/O-succinyltransferase: metX (EYD13_07440).
5) O-Succinyl-L-homoserine => L-Cystathionine. O-Succinyl-L-homoserine + L-Cysteine <=> L-Cystathionine + Succinate (R03260, EC 2.5.1.48). Catalysed by cystathionine gamma-synthase: metC (EYD13_00265), metB (EYD13_17660).
6) From the product of step 3: L-Homoserine => O-Phospho-L-homoserine. Reaction R01771 (thrB), as in step 4 of reaction sequence 5.
7) O-Phospho-L-homoserine => L-Cystathionine. Reaction R13363. No gene is listed for this step.
8) L-Cystathionine => L-Homocysteine. Reaction R01286. No gene is listed for this step.
9) L-Homocysteine => L-Methionine. 5-Methyltetrahydrofolate + L-Homocysteine <=> Tetrahydrofolate + L-Methionine (R00946, EC 2.1.1.13). Catalysed by 5-methyltetrahydrofolate--homocysteine methyltransferase: metH (EYD13_14825). Alternatively: 5-Methyltetrahydropteroyltri-L-glutamate + L-Homocysteine <=> Tetrahydropteroyltri-L-glutamate + L-Methionine (R04405, EC 2.1.1.14). Catalysed by 5-methyltetrahydropteroyltriglutamate--homocysteine methyltransferase: metE (EYD13_19585).

Reaction sequence 13 (genes listed for only part of it)
1) Phosphoenolpyruvate + D-Erythrose 4-phosphate => 2-Dehydro-3-deoxy-D-arabino-heptonate 7-phosphate. Phosphoenolpyruvate + D-Erythrose 4-phosphate + H2O <=> 2-Dehydro-3-deoxy-D-arabino-heptonate 7-phosphate + Orthophosphate (R01826, EC 2.5.1.54). Catalysed by 3-deoxy-7-phosphoheptulonate synthase: aroG1 (EYD13_13825), aroG2 (EYD13_15330).
2) 2-Dehydro-3-deoxy-D-arabino-heptonate 7-phosphate => 3-Dehydroquinate. 2-Dehydro-3-deoxy-D-arabino-heptonate 7-phosphate <=> 3-Dehydroquinate + Orthophosphate (R03083, EC 4.2.3.4). Catalysed by 3-dehydroquinate synthase: aroB (EYD13_08780).
3) 3-Dehydroquinate => 3-Dehydroshikimate. 3-Dehydroquinate <=> 3-Dehydroshikimate + H2O (R03084, EC 4.2.1.10). Catalysed by 3-dehydroquinate dehydratase II: aroQ (EYD13_08785).
4) 3-Dehydroshikimate => Shikimate. Reaction R02413. No gene is listed for this step.
5) Shikimate => Shikimate 3-phosphate. ATP + Shikimate <=> ADP + Shikimate 3-phosphate (R02412, EC 2.7.1.71). Catalysed by shikimate kinase: aroK (EYD13_08775).
6) Shikimate 3-phosphate => 5-O-(1-Carboxyvinyl)-3-phosphoshikimate. Phosphoenolpyruvate + Shikimate 3-phosphate <=> Orthophosphate + 5-O-(1-Carboxyvinyl)-3-phosphoshikimate (R03460, EC 2.5.1.19). Catalysed by 3-phosphoshikimate 1-carboxyvinyltransferase: aroA (EYD13_14155).
7) 5-O-(1-Carboxyvinyl)-3-phosphoshikimate => Chorismate. 5-O-(1-Carboxyvinyl)-3-phosphoshikimate <=> Chorismate + Orthophosphate (R01714, EC 4.2.3.5). Catalysed by chorismate synthase: aroC (EYD13_08770).

Reaction sequence 14
1) Chorismate => Anthranilate. Chorismate + Ammonia <=> Anthranilate + Pyruvate + H2O (R00985, EC 4.1.3.27). Catalysed by anthranilate synthase component I: trpE (EYD13_15390). Alternatively: Chorismate + L-Glutamine <=> Anthranilate + Pyruvate + L-Glutamate (R00986, EC 4.1.3.27). Catalysed by anthranilate synthase component I: trpE.
2) Anthranilate => N-(5-Phospho-D-ribosyl)anthranilate. N-(5-Phospho-D-ribosyl)anthranilate + Diphosphate <=> Anthranilate + 5-Phospho-alpha-D-ribose 1-diphosphate (R01073, EC 2.4.2.18). Catalysed by anthranilate phosphoribosyltransferase: trpD (EYD13_05815).
3) N-(5-Phospho-D-ribosyl)anthranilate <=> 1-(2-Carboxyphenylamino)-1-deoxy-D-ribulose 5-phosphate (R03509, EC 5.3.1.24). Catalysed by phosphoribosyl isomerase A: priA2.
4) 1-(2-Carboxyphenylamino)-1-deoxy-D-ribulose 5-phosphate => Indoleglycerol phosphate. 1-(2-Carboxyphenylamino)-1-deoxy-D-ribulose 5-phosphate <=> Indoleglycerol phosphate + CO2 + H2O (R03508, EC 4.1.1.48). Catalysed by indole-3-glycerol phosphate synthase: trpC (EYD13_15380).
5) Indoleglycerol phosphate => L-Tryptophan. L-Serine + Indoleglycerol phosphate <=> L-Tryptophan + D-Glyceraldehyde 3-phosphate + H2O (R02722, EC 4.2.1.20). Catalysed by tryptophan synthase alpha chain: trpA (EYD13_15370); tryptophan synthase beta chain: trpB (EYD13_15375).

Reaction sequence 15
1) Chorismate <=> Prephenate (R01715, EC 5.4.99.5). Catalysed by chorismate mutase: EYD13_02730.
2) Prephenate => Phenylpyruvate. Prephenate <=> Phenylpyruvate + H2O + CO2 (R01373, EC 4.2.1.51). Catalysed by prephenate dehydratase: pheA (EYD13_00690).
3) Phenylpyruvate => L-Phenylalanine. L-Phenylalanine + 2-Oxoglutarate <=> Phenylpyruvate + L-Glutamate (R00694, EC 2.6.1.1, 2.6.1.9). Catalysed by aspartate aminotransferase: EYD13_02090; histidinol-phosphate aminotransferase: pat.

Reaction sequence 16
1) Chorismate => Prephenate. Reaction R01715 (EYD13_02730), as in step 1 of reaction sequence 15.
2) Prephenate => 3-(4-Hydroxyphenyl)pyruvate. Prephenate + NAD+ <=> 3-(4-Hydroxyphenyl)pyruvate + CO2 + NADH + H+ (R01728, EC 1.3.1.12). Catalysed by prephenate dehydrogenase: EYD13_20445.
3) 3-(4-Hydroxyphenyl)pyruvate => L-Tyrosine. L-Tyrosine + 2-Oxoglutarate <=> 3-(4-Hydroxyphenyl)pyruvate + L-Glutamate (R00734, EC 2.6.1.1, 2.6.1.9). Catalysed by aspartate aminotransferase: EYD13_02090; histidinol-phosphate aminotransferase: pat.

Reaction sequence 17 (genes listed for only part of it)
1) Pyruvate => (R)-2-Methylmalate. Reaction R07399. No gene is listed for this step.
2) (R)-2-Methylmalate => 2-Methylmaleate. (R)-2-Methylmalate <=> 2-Methylmaleate + H2O (R03896, EC 4.2.1.35). Catalysed by 3-isopropylmalate/(R)-2-methylmalate dehydratase large subunit: leuC (EYD13_04935); 3-isopropylmalate/(R)-2-methylmalate dehydratase small subunit: leuD (EYD13_04940).
3) 2-Methylmaleate => D-erythro-3-Methylmalate. 2-Methylmaleate + H2O <=> D-erythro-3-Methylmalate (R03898, EC 4.2.1.35). Catalysed by 3-isopropylmalate/(R)-2-methylmalate dehydratase large subunit: leuC; 3-isopropylmalate/(R)-2-methylmalate dehydratase small subunit: leuD.
4) D-erythro-3-Methylmalate => 2-Oxobutanoate. 2-Oxobutanoate + CO2 + NADH + H+ <=> D-erythro-3-Methylmalate + NAD+ (R00994, EC 1.1.1.85). Catalysed by 3-isopropylmalate dehydrogenase: leuB (EYD13_04885).

Reaction sequence 18 (genes listed for only part of it)
1) D-Ribulose 5-phosphate + Formaldehyde <=> D-arabino-Hex-3-ulose 6-phosphate. Reaction R05338. No gene is listed for this step.
2) D-arabino-Hex-3-ulose 6-phosphate <=> D-Fructose 6-phosphate. Reaction R05339. No gene is listed for this step.
3) D-Fructose 6-phosphate <=> D-Fructose 1,6-bisphosphate. ATP + D-Fructose 6-phosphate <=> ADP + D-Fructose 1,6-bisphosphate (R00756, EC 2.7.1.11). Catalysed by ATP-dependent phosphofructokinase / diphosphate-dependent phosphofructokinase: pfp (EYD13_13820).
4) D-Fructose 1,6-bisphosphate <=> D-Glyceraldehyde 3-phosphate. D-Fructose 1,6-bisphosphate <=> Glycerone phosphate + D-Glyceraldehyde 3-phosphate (R01068, EC 4.1.2.13). Catalysed by fructose-bisphosphate aldolase, class II: fba (EYD13_21260).

Further reactions
  L-Threonine => 2-Oxobutanoate. L-Threonine <=> 2-Oxobutanoate + Ammonia (R00996, EC 4.3.1.19). Catalysed by threonine dehydratase: tdcB1 (EYD13_06030), tdcB2 (EYD13_08260), ilvA (EYD13_13035), tdcB3 (EYD13_17650).
  L-Methionine => S-Adenosyl-L-methionine. Orthophosphate + Diphosphate + S-Adenosyl-L-methionine <=> ATP + L-Methionine + H2O (R00177, EC 2.5.1.6). Catalysed by S-adenosylmethionine synthetase: metK1 (EYD13_08875), metK2 (EYD13_14835).
  L-Arginine => L-Ornithine + Urea. L-Arginine + H2O <=> L-Ornithine + Urea (R00551, EC 3.5.3.1). Catalysed by arginase: arg (EYD13_05040).
  L-Arogenate => L-Phenylalanine. L-Arogenate <=> L-Phenylalanine + H2O + CO2 (R00691, EC 4.2.1.51). Catalysed by prephenate dehydratase: pheA.
  O-Acetyl-L-serine + Hydrogen sulfide => L-Cysteine. O-Acetyl-L-serine + Hydrogen sulfide <=> L-Cysteine + Acetate (R00897, EC 2.5.1.47). Catalysed by cysteine synthase: cysK (EYD13_01730).
  L-Serine + L-Homocysteine => L-Cystathionine. L-Serine + L-Homocysteine <=> L-Cystathionine + H2O (R01290, EC 4.2.1.22). Catalysed by cystathionine beta-synthase: cbs (EYD13_17670).
  D-Ribose 5-phosphate => 5-Phospho-alpha-D-ribose 1-diphosphate. ATP + D-Ribose 5-phosphate <=> AMP + 5-Phospho-alpha-D-ribose 1-diphosphate (R01049, EC 2.7.6.1). Catalysed by ribose-phosphate pyrophosphokinase: prs (EYD13_18030).
  L-Aspartate 4-semialdehyde => L-2,4-Diaminobutanoate. L-Glutamate + L-Aspartate 4-semialdehyde <=> 2-Oxoglutarate + L-2,4-Diaminobutanoate (R06977, EC 2.6.1.76). Catalysed by diaminobutyrate-2-oxoglutarate transaminase: ectB (EYD13_19300).
  Pyruvate => Oxaloacetate. ATP + Pyruvate + HCO3- <=> ADP + Orthophosphate + Oxaloacetate (R00344, EC 6.4.1.1). Catalysed by pyruvate carboxylase: cfiB (EYD13_05035).
  3-Methyl-2-oxobutanoic acid => alpha-Isopropylmalate. alpha-Isopropylmalate + CoA <=> Acetyl-CoA + 3-Methyl-2-oxobutanoic acid + H2O (R01213, EC 2.3.3.13). Catalysed by 2-isopropylmalate synthase: leuA1 (EYD13_04895), leuA2 (EYD13_20180).
  alpha-Isopropylmalate => (2R,3S)-3-Isopropylmalate. (2R,3S)-3-Isopropylmalate <=> alpha-Isopropylmalate (R10170, EC 4.2.1.33). Catalysed by 3-isopropylmalate/(R)-2-methylmalate dehydratase large subunit: leuC; 3-isopropylmalate/(R)-2-methylmalate dehydratase small subunit: leuD.
  (2R,3S)-3-Isopropylmalate => 4-Methyl-2-oxopentanoate. (2R,3S)-3-Isopropylmalate + NAD+ <=> 4-Methyl-2-oxopentanoate + CO2 + NADH + H+ (R10052, EC 1.1.1.85). Catalysed by 3-isopropylmalate dehydrogenase: leuB.
  L-Aspartate <=> Oxaloacetate. L-Aspartate + 2-Oxoglutarate <=> Oxaloacetate + L-Glutamate (R00355, EC 2.6.1.1). Catalysed by aspartate aminotransferase: EYD13_02090.
  L-Aspartate => L-Asparagine. ATP + L-Aspartate + L-Glutamine + H2O <=> AMP + Diphosphate + L-Asparagine + L-Glutamate (R00578, EC 6.3.5.4). Catalysed by asparagine synthase (glutamine-hydrolysing): asnB1 (EYD13_01145), asnB2 (EYD13_05795).
  L-Glutamate => L-Glutamine. ATP + L-Glutamate + Ammonia <=> ADP + Orthophosphate + L-Glutamine (R00253, EC 6.3.1.2). Catalysed by glutamine synthetase: glnA1 (EYD13_04070), glnA2 (EYD13_04115).
  L-Glutamine => L-Glutamate. 2 L-Glutamate + NADP+ <=> L-Glutamine + 2-Oxoglutarate + NADPH + H+ (R00114, EC 1.4.1.13). Catalysed by glutamate synthase (NADPH) large chain: gltB2 (EYD13_04665), gltB4 (EYD13_15345); glutamate synthase (NADPH) small chain: gltB1 (EYD13_04660), gltB3 (EYD13_15340).
  L-Threonine <=> Glycine. L-Threonine <=> Glycine + Acetaldehyde (R00751, EC 4.1.2.48). Catalysed by threonine aldolase: ltaA (EYD13_21180).
  Glycine <=> L-Serine. 5,10-Methylenetetrahydrofolate + Glycine + H2O <=> Tetrahydrofolate + L-Serine (R00945, EC 2.1.2.1). Catalysed by glycine hydroxymethyltransferase: glyA1 (EYD13_07195), glyA2 (EYD13_11580).
  L-Serine => Pyruvate. L-Serine <=> Pyruvate + Ammonia (R00220, EC 4.3.1.19). Catalysed by threonine dehydratase: tdcB1, tdcB2, ilvA, tdcB3.
  (S)-1-Pyrroline-5-carboxylate => L-Proline. L-Proline + NAD+ <=> (S)-1-Pyrroline-5-carboxylate + NADH + H+ (R01248, EC 1.5.1.2). Catalysed by pyrroline-5-carboxylate reductase: proC.
  O-Phospho-L-serine => L-Cysteine. O-Phospho-L-serine + Hydrogen sulfide <=> L-Cysteine + Orthophosphate (R07274, EC 2.5.1.47). Catalysed by cysteine synthase: cysK.
  L-Histidinol => L-Histidine. L-Histidinol + 2 NAD+ + H2O <=> L-Histidine + 2 NADH + 2 H+ (R01158, EC 1.1.1.23). Catalysed by histidinol dehydrogenase: hisD.
  L-Leucine <=> 4-Methyl-2-oxopentanoate. L-Leucine + 2-Oxoglutarate <=> 4-Methyl-2-oxopentanoate + L-Glutamate (R01090, EC 2.6.1.42). Catalysed by branched-chain amino acid aminotransferase: ilvE.

The pathway described above: Biosynthesis of amino acids - Saccharomonospora xinjiangensis
KEGG pathway sacc01230
Class: Pathway map

Modules complete in this genome
  Valine/isoleucine biosynthesis, pyruvate => valine / 2-oxobutanoate => isoleucine (M00019)
  Serine biosynthesis, glycerate-3P => serine (M00020)
  Histidine biosynthesis, PRPP => histidine (M00026)
  Ornithine biosynthesis, glutamate => ornithine (M00028)
  Ectoine biosynthesis, aspartate => ectoine (M00033)
  Citrate cycle, first carbon oxidation, oxaloacetate => 2-oxoglutarate (M00010)
  Glycolysis, core module involving three-carbon compounds (M00002)
  PRPP biosynthesis, ribose-5P => PRPP (M00005)
  Pentose phosphate pathway, non-oxidative phase, fructose-6P => ribose-5P (M00007)
  Proline biosynthesis, glutamate => proline (M00015)
  Lysine biosynthesis, succinyl-DAP pathway, aspartate => lysine (M00016)
  Threonine biosynthesis, aspartate => homoserine => threonine (M00018)
  Isoleucine biosynthesis, threonine => 2-oxobutanoate => isoleucine (M00570)
  Leucine biosynthesis, 2-oxoisovalerate => 2-oxoisocaproate (M00432)
  Arginine biosynthesis, ornithine => arginine (M00844)
